Pathway: Cationic antimicrobial peptide (CAMP) resistance - Wolbachia endosymbiont of Cruorifilaria tuberocauda
KEGG pathway wet01503
Organism: Wolbachia endosymbiont of Cruorifilaria tuberocauda (Prokaryotes > Bacteria > Alphaproteobacteria > Wolbachia)
Derived from the reference map by orthology, which does not show that the pathway is active here.
Class: Human Diseases > Drug resistance: antimicrobial

Cationic antimicrobial peptides (CAMPs) play an important role in host defense against microbial infection and are key components of the innate immune response. These are found among all classes of life ranging from prokaryotes to humans. In addition to the natural peptides, thousands of synthetic variants have been produced. CAMPs weaken the integrity of the bacterial inner and outer membranes and subsequently kill bacterial cells. On the other hand, bacteria have developed a number of mechanisms against CAMPs. These resistance mechanisms include decreased affinity to CAMPs by substitution of anionic cell surface constituents with cationic molecules; biosynthesis and crosslinking of cell envelope components; external trapping mechanisms that bind or neutralize the CAMPs by direct secretion of proteins, or the release of CAMPs binding molecules from the host cell surface; membrane efflux pumps; and production of peptidases.

Genes
  GOY13_01860: Do family serine endopeptidase [K04771; EC 3.4.21.107]
  GOY13_03250: hypothetical protein [K12340]
